. (ModelSEED/MicrobiomeNotebooks): Reactions with no subsystem (part 1 of 2)
Organism: Anaerobutyricum hallii DSM 3353
286 reactions and 227 genes.

1. FACOAL160(ISO), EC 6.2.1.3
   ATP + CoA + fa6 → PPi + AMP + fa6coa  (cytosol)
   Genes: MPKEFC_04375 or MPKEFC_09005

2. isohexadecanoyl-lipoteichoic acid synthesis (n=24), linked, unsubstituted, EC 2.7.8.12
   24 CDPglycerol + Diglucosyl-1,2 diisohexadecanoylglycerol ⇌ 24 CMP + 24 H+ + Isohexadecanoyllipoteichoic acid (n=24), linked, unsubstituted  (cytosol)
   Genes: MPKEFC_01135 or MPKEFC_07340 or MPKEFC_08890

3. [Acyl-carrier-protein] acetyltransferase
   CoA + Myristoyl-ACP ⇌ Myristoyl-CoA + ACP  (cytosol)
   Genes: MPKEFC_12760

4. stearyl-ACP:[acyl-carrier-protein] transferase, EC 2.3.1.3
   CoA + H+ + Octodecanoyl-ACP ⇌ strcoa + ACP  (cytosol)
   Genes: MPKEFC_12290

5. acyl-[acyl-carrier-protein] synthetase  (n-C16:1), EC 6.2.1.20
   ATP + ACP + hexadecenoate → PPi + AMP + 2 H+ + Hexadecenoyl-ACP  (cytosol)
   Genes: MPKEFC_09010 or MPKEFC_12750 or MPKEFC_14760

6. laurate-[acyl-carrier-protein] ligase, EC 6.2.1.20
   ATP + ddca + ACP → PPi + AMP + H+ + Dodecanoyl-ACP  (cytosol)
   Genes: MPKEFC_09010 or MPKEFC_12750 or MPKEFC_14760

7. glycerol-3-phosphate acyltransferase (C12:0), EC 2.3.1.15
   Glycerol-3-phosphate + Dodecanoyl-ACP → ACP + 1-dodecanoyl-sn-glycerol 3-phosphate  (cytosol)
   Genes: MPKEFC_09010 or MPKEFC_12750 or MPKEFC_14760

8. acyl-[acyl-carrier-protein] synthetase  (n-C14:1), EC 6.2.1.20
   ATP + ACP + tetradecenoate → PPi + AMP + 2 H+ + Tetradecenoyl-ACP  (cytosol)
   Genes: MPKEFC_09010 or MPKEFC_12750 or MPKEFC_14760

9. glycerol-3-phosphate acyltransferase (C14:1), EC 2.3.1.15
   2 H+ + Glycerol-3-phosphate + Tetradecenoyl-ACP → ACP + 1-tetradec-7-enoyl-sn-glycerol 3-phosphate  (cytosol)
   Genes: MPKEFC_09010 or MPKEFC_12750 or MPKEFC_14760

10. GramNegativeBiomass
   0.0332 DNA + 0.6256 Protein + 0.2202 mRNA + 0.00548423 CoM + 0.00548423 5-O-({[(2S)-1-{[(1S)-1-carboxylato-4-{[(1S)-1-carboxylato-4-{[(1S)-1,3-dicarboxylatopropyl]amino}-4-oxobutyl]amino}-4-oxobutyl]amino}-1-oxopropan-2-yl]oxy}phosphinato)-1-deoxy-1-(8-hydroxy-2,4-dioxo-2H-pyrimido[4,5-b]quinolin-3-id-10(4H)-yl)-D-ribitol + 0.00548423 Calomide + 0.00548423 HTP + 0.00548423 Tetrahydrofolate + 0.00548423 Acetyl-CoA + 0.00548423 CoA + 0.00548423 NAD + 0.00548423 NADH + 0.00548423 NADP + 0.00548423 NADPH + 0.00548423 Succinyl-CoA + 0.00548423 methanofuran b + 0.00548423 Putrescine + 0.00548423 Spermidine + 0.00548423 ACP + 0.0106068 2,3-bis-O-geranylgeranyl-sn-glycero-1-phosphoethanolamine + 0.0106068 (2S)-2,3-bis{[(3R,7R,11R)-3,7,11,15-tetramethylhexadecyl]oxy}propyl (1S,2R,3S,4S,5R,6R)-2,3,4,6-tetrahydroxy-5-(phosphonatooxy)cyclohexyl phosphate + 0.0106068 2,3-O-diphytanyl-sn-glycero-1-phospho-myo-inositol + 0.0106068 2,3-O-phytanyl-sn-glycero-1-phosphoethanolamine + 0.0106068 (2S,8S,12E,16E,20E)-2-azaniumyl-13,17,21,25-tetramethyl-5-oxido-8-{[(2E,6E,10E)-3,7,11,15-tetramethylhexadeca-2,6,10,14-tetraen-1-yl]oxy}-4,6,10-trioxa-5-phosphahexacosa-12,16,20,24-tetraen-1-oate 5-oxide + 0.0106068 (2S,8S,13R,17R,21R)-2-azaniumyl-13,17,21,25-tetramethyl-5-oxido-8-{[(3R,7R,11R)-3,7,11,15-tetramethylhexadecyl]oxy}-4,6,10-trioxa-5-phosphahexacosan-1-oate 5-oxide + 0.00432681 UDP-glucose + 0.00432681 UDP-galactose + 0.00432681 UDP-N-acetyl-D-galactosamine + 0.00432681 UDPglucuronate + 40 ATP + 40 H2O → 0.00548423 Dimethylbenzimidazole + 0.00548423 Cobinamide + 39.9945 ADP + 0.00548423 apo-ACP + 39.9945 Phosphate + 40 H+ + Biomass  (cytosol)

11. Lysophospholipase L1 (2-acylglycerophosphotidate, n-C14:1) (periplasm), EC 3.1.1.5
   H2O + 1-tetradec-7-enoyl-sn-glycerol 3-phosphate → 2 H+ + Glycerol-3-phosphate + tetradecenoate  (cytosol)
   Genes: MPKEFC_05705

12. isopentadecanoyl-CDPdiacylglycerol:sn-glycerol-3-phosphate 3-phosphatidyltransferase, EC 2.7.8.5
   Glycerol-3-phosphate + CDP-1,2-diisopentadecanoylglycerol ⇌ CMP + Diisopentadecanoylphosphatidylglycerophosphate  (cytosol)
   Genes: MPKEFC_05290

13. Lysophospholipase L2 (2-acylglycerophosphotidate, n-C12:0), EC 3.1.1.5
   H2O + 2-dodecanoyl-sn-glycerol 3-phosphate ⇌ 2 H+ + Glycerol-3-phosphate + ddca  (cytosol)
   Genes: MPKEFC_05705

14. Lysophospholipase L1 (2-acylglycerophosphotidate, n-C12:0) (periplasm), EC 3.1.1.5
   H2O + 1-dodecanoyl-sn-glycerol 3-phosphate ⇌ H+ + Glycerol-3-phosphate + ddca  (cytosol)
   Genes: MPKEFC_05705

15. Lysophospholipase L2 (2-acylglycerophosphotidate, n-C18:1), EC 3.1.1.5
   H2O + 2-octadec-11-enoyl-sn-glycerol 3-phosphate ⇌ 2 H+ + Glycerol-3-phosphate + octadecenoate  (cytosol)
   Genes: MPKEFC_05705

16. Lysophospholipase L1 (2-acylglycerophosphotidate, n-C18:1) (periplasm), EC 3.1.1.5
   H2O + 1-octadec-11-enoyl-sn-glycerol 3-phosphate ⇌ 2 H+ + Glycerol-3-phosphate + octadecenoate  (cytosol)
   Genes: MPKEFC_05705

17. anteisopentadecanoyl-CDPdiacylglycerol:sn-glycerol-3-phosphate 3-phosphatidyltransferase, EC 2.7.8.5
   Glycerol-3-phosphate + CDP-1,2-dianteisopentadecanoylglycerol ⇌ CMP + Dianteisopentadecanoylphosphatidylglycerophosphate  (cytosol)
   Genes: MPKEFC_05290

18. Lysophospholipase L1 (2-acylglycerophosphotidate, n-C16:0) (periplasm), EC 3.1.1.5
   H2O + 1-hexadecanoyl-sn-glycerol 3-phosphate ⇌ 2 H+ + Glycerol-3-phosphate + Palmitate  (cytosol)
   Genes: MPKEFC_05705

19. Phosphatidylglycerol synthase (n-C16:0), EC 2.7.8.5
   Glycerol-3-phosphate + CDP-1,2-dihexadecanoylglycerol ⇌ CMP + Phosphatidylglycerophosphate dihexadecanoyl  (cytosol)
   Genes: MPKEFC_05290

20. Phosphatidylglycerol synthase (n-C18:1), EC 2.7.8.5
   Glycerol-3-phosphate + CDP-1,2-dioctadec-11-enoylglycerol ⇌ CMP + Phosphatidylglycerophosphate dioctadec-11-enoyl  (cytosol)
   Genes: MPKEFC_05290

21. Lysophospholipase L2 (2-acylglycerophosphotidate, n-C18:0), EC 3.1.1.5
   H2O + 2-octadecanoyl-sn-glycerol 3-phosphate ⇌ 2 H+ + Glycerol-3-phosphate + ocdca  (cytosol)
   Genes: MPKEFC_05705

22. Lysophospholipase L1 (2-acylglycerophosphotidate, n-C18:0) (periplasm), EC 3.1.1.5
   H2O + 1-octadecanoyl-sn-glycerol 3-phosphate ⇌ H+ + Glycerol-3-phosphate + ocdca  (cytosol)
   Genes: MPKEFC_05705

23. isohexadecanoyl-CDPdiacylglycerol:sn-glycerol-3-phosphate 3-phosphatidyltransferase, EC 2.7.8.5
   Glycerol-3-phosphate + CDP-1,2-diisohexadecanoylglycerol ⇌ CMP + Diisohexadecanoylphosphatidylglycerophosphate  (cytosol)
   Genes: MPKEFC_05290

24. Lysophospholipase L2 (2-acylglycerophosphotidate, n-C16:1), EC 3.1.1.5
   H2O + 2-hexadec-9-enoyl-sn-glycerol 3-phosphate ⇌ 2 H+ + Glycerol-3-phosphate + hexadecenoate  (cytosol)
   Genes: MPKEFC_05705

25. Phosphatidylglycerol synthase (n-C18:0), EC 2.7.8.5
   Glycerol-3-phosphate + CDP-1,2-dioctadecanoylglycerol ⇌ CMP + Phosphatidylglycerophosphate dioctadecanoyl  (cytosol)
   Genes: MPKEFC_05290

26. Lysophospholipase L2 (2-acylglycerophosphotidate, n-C16:0), EC 3.1.1.5
   H2O + 2-hexadecanoyl-sn-glycerol 3-phosphate ⇌ 2 H+ + Glycerol-3-phosphate + Palmitate  (cytosol)
   Genes: MPKEFC_05705

27. Phosphatidylglycerol synthase (n-C14:1), EC 2.7.8.5
   Glycerol-3-phosphate + CDP-1,2-ditetradec-7-enoylglycerol ⇌ CMP + Phosphatidylglycerophosphate ditetradec-7-enoyl  (cytosol)
   Genes: MPKEFC_05290

28. Lysophospholipase L2 (2-acylglycerophosphotidate, n-C14:0), EC 3.1.1.5
   H2O + 2-tetradecanoyl-sn-glycerol 3-phosphate ⇌ 2 H+ + Glycerol-3-phosphate + Myristic acid  (cytosol)
   Genes: MPKEFC_05705

29. anteisoheptadecanoyl-CDPdiacylglycerol:sn-glycerol-3-phosphate 3-phosphatidyltransferase, EC 2.7.8.5
   Glycerol-3-phosphate + CDP-1,2-dianteisoheptadecanoylglycerol ⇌ CMP + Dianteisoheptadecanoylphosphatidylglycerophosphate  (cytosol)
   Genes: MPKEFC_05290

30. Phosphatidylglycerol synthase (n-C14:0), EC 2.7.8.5
   Glycerol-3-phosphate + CDP-1,2-ditetradecanoylglycerol ⇌ CMP + Phosphatidylglycerophosphate ditetradecanoyl  (cytosol)
   Genes: MPKEFC_05290

31. isoheptadecanoyl-CDPdiacylglycerol:sn-glycerol-3-phosphate 3-phosphatidyltransferase, EC 2.7.8.5
   Glycerol-3-phosphate + CDP-1,2-diisoheptadecanoylglycerol ⇌ CMP + Diisoheptadecanoylphosphatidylglycerophosphate  (cytosol)
   Genes: MPKEFC_05290

32. glycerol-3-phosphate acyltransferase (C16:0), EC 2.3.1.15
   2 H+ + Glycerol-3-phosphate + Palmitoyl-ACP → ACP + 1-hexadecanoyl-sn-glycerol 3-phosphate  (cytosol)
   Genes: MPKEFC_09010 or MPKEFC_12750 or MPKEFC_14760

33. Lysophospholipase L1 (2-acylglycerophosphotidate, n-C16:1) (periplasm), EC 3.1.1.5
   H2O + 1-hexadec-9-enoyl-sn-glycerol 3-phosphate ⇌ 2 H+ + Glycerol-3-phosphate + hexadecenoate  (cytosol)
   Genes: MPKEFC_05705

34. isotetradecanoyl-CDPdiacylglycerol:sn-glycerol-3-phosphate 3-phosphatidyltransferase, EC 2.7.8.5
   Glycerol-3-phosphate + CDP-1,2-diisotetradecanoylglycerol ⇌ CMP + Diisotetradecanoylphosphatidylglycerophosphate  (cytosol)
   Genes: MPKEFC_05290

35. Lysophospholipase L1 (2-acylglycerophosphotidate, n-C14:0) (periplasm), EC 3.1.1.5
   H2O + 1-tetradecanoyl-sn-glycerol 3-phosphate ⇌ H+ + Glycerol-3-phosphate + Myristic acid  (cytosol)
   Genes: MPKEFC_05705

36. Phosphatidylglycerol synthase (n-C12:0), EC 2.7.8.5
   Glycerol-3-phosphate + CDP-1,2-didodecanoylglycerol ⇌ CMP + Phosphatidylglycerophosphate didodecanoyl  (cytosol)
   Genes: MPKEFC_05290

37. Phosphatidylglycerol synthase (n-C16:1), EC 2.7.8.5
   Glycerol-3-phosphate + CDP-1,2-dihexadec-9-enoylglycerol ⇌ CMP + Phosphatidylglycerophosphate dihexadec-9-enoyl  (cytosol)
   Genes: MPKEFC_05290

38. Lysophospholipase L2 (2-acylglycerophosphoethanolamine, n-C14:0), EC 3.1.1.5
   H2O + 2-Acyl-sn-glycero-3-phosphoethanolamine tetradecanoyl ⇌ H+ + Glycerophosphoethanolamine + Myristic acid  (cytosol)
   Genes: MPKEFC_05705

39. Lysophospholipase L1 (2-acylglycerophosphoethanolamine, n-C16:1) (periplasm), EC 3.1.1.5
   H2O + 1-Acyl-sn-glycero-3-phosphoethanolamine hexadec-9-enoyl ⇌ H+ + Glycerophosphoethanolamine + hexadecenoate  (cytosol)
   Genes: MPKEFC_05705

40. Lysophospholipase L2 (2-acylglycerophosphoethanolamine, n-C12:0), EC 3.1.1.5
   H2O + 2-Acyl-sn-glycero-3-phosphoethanolamine dodecanoyl ⇌ H+ + Glycerophosphoethanolamine + ddca  (cytosol)
   Genes: MPKEFC_05705

41. Lysophospholipase L1 (2-acylglycerophosphoethanolamine, n-C18:1) (periplasm), EC 3.1.1.5
   H2O + L-2-Lysophosphatidylethanolamine ⇌ H+ + Glycerophosphoethanolamine + octadecenoate  (cytosol)
   Genes: MPKEFC_05705

42. Lysophospholipase L2 (2-acylglycerophosphoethanolamine, n-C16:0), EC 3.1.1.5
   H2O + 2-Acyl-sn-glycero-3-phosphoethanolamine (n-C16:0) ⇌ H+ + Palmitate + Glycerophosphoethanolamine  (cytosol)
   Genes: MPKEFC_05705

43. Lysophospholipase L1 (2-acylglycerophosphoglycerol, n-C16:0) (periplasm), EC 3.1.1.5
   H2O + 1-Acyl-sn-glycero-3-phosphoglycerol hexadecanoyl ⇌ H+ + Palmitate + Glycerophosphoglycerol  (cytosol)
   Genes: MPKEFC_05705

44. Lysophospholipase L2 (2-acylglycerophosphoglycerol, n-C16:0), EC 3.1.1.5
   H2O + 2-Acyl-sn-glycero-3-phosphoglycerol hexadecanoyl ⇌ H+ + Palmitate + Glycerophosphoglycerol  (cytosol)
   Genes: MPKEFC_05705

45. Lysophospholipase L1 (2-acylglycerophosphoethanolamine, n-C16:0) (periplasm), EC 3.1.1.5
   H2O + 1-Acyl-sn-glycero-3-phosphoethanolamine hexadecanoyl ⇌ H+ + Palmitate + Glycerophosphoethanolamine  (cytosol)
   Genes: MPKEFC_05705

46. Lysophospholipase L2 (2-acylglycerophosphoethanolamine, n-C18:1), EC 3.1.1.5
   H2O + 2-Acyl-sn-glycero-3-phosphoethanolamine octadec-11-enoyl ⇌ H+ + Glycerophosphoethanolamine + octadecenoate  (cytosol)
   Genes: MPKEFC_05705

47. Lysophospholipase L2 (2-acylglycerophosphoethanolamine, n-C18:0), EC 3.1.1.5
   H2O + 2-Acyl-sn-glycero-3-phosphoethanolamine (n-C18:0) ⇌ H+ + Glycerophosphoethanolamine + ocdca  (cytosol)
   Genes: MPKEFC_05705

48. Lysophospholipase L1 (2-acylglycerophosphoethanolamine, n-C14:0) (periplasm), EC 3.1.1.5
   H2O + 1-Acyl-sn-glycero-3-phosphoethanolamine tetradecanoyl ⇌ H+ + Glycerophosphoethanolamine + Myristic acid  (cytosol)
   Genes: MPKEFC_05705

49. Lysophospholipase L1 (2-acylglycerophosphoethanolamine, n-C12:0) (periplasm), EC 3.1.1.5
   H2O + 1-Acyl-sn-glycero-3-phosphoethanolamine dodecanoyl ⇌ H+ + Glycerophosphoethanolamine + ddca  (cytosol)
   Genes: MPKEFC_05705

50. Lysophospholipase L1 (2-acylglycerophosphoethanolamine, n-C14:1) (periplasm), EC 3.1.1.5
   H2O + 1-Acyl-sn-glycero-3-phosphoethanolamine tetradec-7-enoyl ⇌ H+ + Glycerophosphoethanolamine + tetradecenoate  (cytosol)
   Genes: MPKEFC_05705

51. Lysophospholipase L2 (2-acylglycerophosphoethanolamine, n-C16:1), EC 3.1.1.5
   H2O + 2-Acyl-sn-glycero-3-phosphoethanolamine hexadec-9-enoyl ⇌ H+ + Glycerophosphoethanolamine + hexadecenoate  (cytosol)
   Genes: MPKEFC_05705

52. Lysophospholipase L1 (2-acylglycerophosphoglycerol, n-C16:1) (periplasm), EC 3.1.1.5
   H2O + 1-Acyl-sn-glycero-3-phosphoglycerol hexadec-9-enoyl ⇌ H+ + Glycerophosphoglycerol + hexadecenoate  (cytosol)
   Genes: MPKEFC_05705

53. Lysophospholipase L2 (2-acylglycerophosphoglycerol, n-C12:0), EC 3.1.1.5
   H2O + 2-Acyl-sn-glycero-3-phosphoglycerol dodecanoyl ⇌ H+ + ddca + Glycerophosphoglycerol  (cytosol)
   Genes: MPKEFC_05705

54. Lysophospholipase L1 (2-acylglycerophosphoglycerol, n-C12:0) (periplasm), EC 3.1.1.5
   H2O + 1-Acyl-sn-glycero-3-phosphoglycerol dodecanoyl ⇌ H+ + ddca + Glycerophosphoglycerol  (cytosol)
   Genes: MPKEFC_05705

55. Lysophospholipase L1 (2-acylglycerophosphoglycerol, n-C18:0) (periplasm), EC 3.1.1.5
   H2O + 1-Acyl-sn-glycero-3-phosphoglycerol octadecanoyl ⇌ H+ + ocdca + Glycerophosphoglycerol  (cytosol)
   Genes: MPKEFC_05705

56. Lysophospholipase L2 (2-acylglycerophosphoglycerol, n-C18:0), EC 3.1.1.5
   H2O + 2-Acyl-sn-glycero-3-phosphoglycerol octadecanoyl ⇌ H+ + ocdca + Glycerophosphoglycerol  (cytosol)
   Genes: MPKEFC_05705

57. Lysophospholipase L1 (2-acylglycerophosphoglycerol, n-C14:1) (periplasm), EC 3.1.1.5
   H2O + 1-Acyl-sn-glycero-3-phosphoglycerol tetradec-7-enoyl ⇌ H+ + Glycerophosphoglycerol + tetradecenoate  (cytosol)
   Genes: MPKEFC_05705

58. Lysophospholipase L2 (2-acylglycerophosphoglycerol, n-C14:0), EC 3.1.1.5
   H2O + 2-Acyl-sn-glycero-3-phosphoglycerol tetradecanoyl ⇌ H+ + Glycerophosphoglycerol + Myristic acid  (cytosol)
   Genes: MPKEFC_05705

59. Lysophospholipase L2 (2-acylglycerophosphoglycerol, n-C18:1), EC 3.1.1.5
   H2O + 2-Acyl-sn-glycero-3-phosphoglycerol octadec-11-enoyl ⇌ H+ + Glycerophosphoglycerol + octadecenoate  (cytosol)
   Genes: MPKEFC_05705

60. Lysophospholipase L1 (2-acylglycerophosphoglycerol, n-C14:0) (periplasm), EC 3.1.1.5
   H2O + 1-Acyl-sn-glycero-3-phosphoglycerol tetradecanoyl ⇌ H+ + Glycerophosphoglycerol + Myristic acid  (cytosol)
   Genes: MPKEFC_05705

61. Lysophospholipase L1 (2-acylglycerophosphoglycerol, n-C18:1) (periplasm), EC 3.1.1.5
   H2O + 1-Acyl-sn-glycero-3-phosphoglycerol octadec-11-enoyl ⇌ H+ + Glycerophosphoglycerol + octadecenoate  (cytosol)
   Genes: MPKEFC_05705

62. Lysophospholipase L2 (2-acylglycerophosphoglycerol, n-C16:1), EC 3.1.1.5
   H2O + 2-Acyl-sn-glycero-3-phosphoglycerol hexadec-9-enoyl ⇌ H+ + Glycerophosphoglycerol + hexadecenoate  (cytosol)
   Genes: MPKEFC_05705

63. fatty-acid--CoA ligase (hexadecenoate), peroxisomal
   ATP + CoA + hexadecenoate → PPi + AMP + Hexadecenoyl-CoA  (cytosol)
   Genes: MPKEFC_04375 or MPKEFC_09005

64. fatty-acid--CoA ligase (octadecenoate)
   ATP + CoA + octadecenoate → PPi + AMP + Octadecenoyl-CoA  (cytosol)
   Genes: MPKEFC_04375 or MPKEFC_09005

65. aminopeptidase, EC 3.4.13.18
   H2O + gly-asp-L ⇌ Glycine + L-Aspartate  (cytosol)
   Genes: MPKEFC_03170 or MPKEFC_13295 or MPKEFC_01110

66. Gly-Phe aminopeptidase, EC 3.4.11.2
   H2O + Gly-Phe ⇌ Glycine + L-Phenylalanine  (cytosol)
   Genes: MPKEFC_03170 or MPKEFC_13295 or MPKEFC_01110

67. aminopeptidase, EC 3.4.13.18
   H2O + L-alanylglycine ⇌ Glycine + L-Alanine  (cytosol)
   Genes: MPKEFC_03170 or MPKEFC_13295 or MPKEFC_01110

68. Gly-Try aminopeptidase, EC 3.4.11.2
   H2O + Gly-Tyr ⇌ Glycine + L-Tyrosine  (cytosol)
   Genes: MPKEFC_03170 or MPKEFC_13295 or MPKEFC_01110

69. aminopeptidase, EC 3.4.13.18
   H2O + Gly-Gln ⇌ Glycine + L-Glutamine  (cytosol)
   Genes: MPKEFC_03170 or MPKEFC_13295 or MPKEFC_01110

70. Gly-Cys aminopeptidase, EC 3.4.11.2
   H2O + Gly-Cys ⇌ Glycine + L-Cysteine  (cytosol)
   Genes: MPKEFC_03170 or MPKEFC_13295 or MPKEFC_01110

71. methionyl aminopeptidase
   H2O + gly-glu-L ⇌ L-Glutamate + Glycine  (cytosol)
   Genes: MPKEFC_03170 or MPKEFC_13295 or MPKEFC_01110

72. 10-Formyltetrahydrofolate:L-glutamate ligase (ADP-forming), EC 6.3.2.12, 6.3.2.17
   ATP + L-Glutamate + 10-Formyltetrahydrofolate → ADP + Phosphate + H+ + 10-Formyl-THF-L-glutamate  (cytosol)
   Genes: (MPKEFC_05605 or MPKEFC_15145) and (MPKEFC_05605 or MPKEFC_15145)

73. Protein synthesis (B. subtilis)
   0.760143 L-Alanine + 27.7021 H2O + 35.617 ATP + 0.437749 L-Arginine + 0.356744 L-Asparagine + 0.356744 L-Aspartate + 0.135503 L-Cysteine + 0.38947 L-Glutamine + 0.38947 L-Glutamate + 0.9066 Glycine + 0.140237 L-Histidine + 0.429905 L-Isoleucine + 0.666697 L-Leucine + 0.507799 L-Lysine + 0.227461 L-Methionine + 0.274117 L-Phenylalanine + 0.327128 L-Proline + 0.319284 L-Serine + 0.375405 L-Threonine + 0.0841142 L-Tryptophan + 0.204066 L-Tyrosine + 0.626262 L-Valine → Protein + 35.617 ADP + 35.617 Phosphate + 35.617 H+  (cytosol)
   Genes: MPKEFC_13645 and MPKEFC_03035 and MPKEFC_09315 and MPKEFC_03055 and MPKEFC_00320 and MPKEFC_10005 and MPKEFC_03075 and MPKEFC_03195 and MPKEFC_08495 and MPKEFC_03125 and MPKEFC_03065 and MPKEFC_13030 and MPKEFC_04235 and MPKEFC_03205 and MPKEFC_03115 and MPKEFC_02640 and MPKEFC_03120 and MPKEFC_05015 and MPKEFC_03045 and MPKEFC_07260 and MPKEFC_03185 and MPKEFC_15140 and MPKEFC_01675 and MPKEFC_14435 and MPKEFC_08490 and MPKEFC_05745 and MPKEFC_08865 and MPKEFC_06255 and MPKEFC_08040 and MPKEFC_03190 and MPKEFC_14440 and MPKEFC_06800 and MPKEFC_03060 and MPKEFC_12025 and MPKEFC_06245 and MPKEFC_02415 and MPKEFC_04920 and MPKEFC_02045 and MPKEFC_03095 and MPKEFC_03110 and MPKEFC_03040 and MPKEFC_03030 and MPKEFC_03025 and MPKEFC_06850 and MPKEFC_05010 and MPKEFC_03100 and MPKEFC_10050 and MPKEFC_04180 and MPKEFC_14795 and (MPKEFC_02675 or MPKEFC_08250) and MPKEFC_09665 and MPKEFC_03230 and MPKEFC_03080 and MPKEFC_08485 and MPKEFC_09325 and MPKEFC_03225 and MPKEFC_03050 and MPKEFC_11415 and MPKEFC_13050 and MPKEFC_03105 and MPKEFC_08290 and MPKEFC_02420 and MPKEFC_08860 and MPKEFC_14800 and (MPKEFC_06690 or MPKEFC_11495) and MPKEFC_03090 and MPKEFC_00835 and MPKEFC_03815 and MPKEFC_01780 and MPKEFC_03085 and MPKEFC_11020 and MPKEFC_03070 and MPKEFC_00390

74. methionyl aminopeptidase
   H2O + ala-L-glu-L ⇌ L-Glutamate + L-Alanine  (cytosol)
   Genes: MPKEFC_03170 or MPKEFC_13295 or MPKEFC_01110

75. methionyl aminopeptidase
   H2O + ala-L-Thr-L ⇌ L-Alanine + L-Threonine  (cytosol)
   Genes: MPKEFC_03170 or MPKEFC_13295 or MPKEFC_01110

76. aminopeptidase, EC 3.4.13.18
   H2O + Ala-Gln ⇌ L-Alanine + L-Glutamine  (cytosol)
   Genes: MPKEFC_01110

77. aminopeptidase, EC 3.4.13.18
   H2O + ala-L-asp-L ⇌ L-Alanine + L-Aspartate  (cytosol)
   Genes: MPKEFC_03170 or MPKEFC_13295 or MPKEFC_01110

78. aminopeptidase, EC 3.4.13.18
   H2O + Ala-His ⇌ L-Alanine + L-Histidine  (cytosol)
   Genes: MPKEFC_03170 or MPKEFC_13295 or MPKEFC_01110

79. methionyl aminopeptidase
   H2O + H+ + met-L-ala-L ⇌ L-Alanine + L-Methionine  (cytosol)
   Genes: MPKEFC_03170 or MPKEFC_13295 or MPKEFC_01110

80. aminopeptidase, EC 3.4.13.18
   H2O + Gly-Met ⇌ Glycine + L-Methionine  (cytosol)
   Genes: MPKEFC_03170 or MPKEFC_13295 or MPKEFC_01110

81. Gly-Leu aminopeptidase, EC 3.4.11.2
   H2O + Gly-Leu ⇌ Glycine + L-Leucine  (cytosol)
   Genes: MPKEFC_03170 or MPKEFC_13295 or MPKEFC_01110

82. methionyl aminopeptidase
   H2O + gly-asn-L ⇌ Glycine + L-Asparagine  (cytosol)
   Genes: MPKEFC_03170 or MPKEFC_13295 or MPKEFC_01110

83. para-aminobenzoate synthetase component II
   L-Glutamine + Chorismate → Pyruvate + L-Glutamate + H+ + ABEE  (cytosol)

84. UTP:pyruvate 2-O-phosphotransferase, EC 2.7.1.40
   Pyruvate + UTP → UDP + Phosphoenolpyruvate + H+  (cytosol)
   Genes: MPKEFC_02610 or MPKEFC_12600

85. CTP:pyruvate 2-O-phosphotransferase, EC 2.7.1.40
   Pyruvate + CTP → Phosphoenolpyruvate + H+ + CDP  (cytosol)
   Genes: MPKEFC_02610 or MPKEFC_12600

86. O-Succinyl-L-homoserine succinate-lyase (adding cysteine), EC 2.5.1.48
   Succinate + H+ + Cystathionine ⇌ L-Cysteine + O-Succinyl-L-homoserine  (cytosol)
   Genes: MPKEFC_13545

87. 7-mercaptoheptanoate synthase
   7-oxoheptanoic acid + NADH + H+ + L-Cysteine → 7-mercaptoheptanoic acid + NAD + L-Serine  (cytosol)

88. isohexadecanoyl-CDPdiacylglycerol-serine O-phosphatidyltransferase, EC 2.7.8.8
   L-Serine + CDP-1,2-diisohexadecanoylglycerol → CMP + 2 H+ + Diisohexadecanoylphosphatidylserine  (cytosol)
   Genes: MPKEFC_14460

89. isohexadecanoyl-phosphatidylserine decarboxylase, EC 4.1.1.65
   2 H+ + Diisohexadecanoylphosphatidylserine → CO2 + Diisohexadecanoylphosphatidylethanolamine  (cytosol)
   Genes: MPKEFC_14465

90. isotetradecanoyl-CDPdiacylglycerol-serine O-phosphatidyltransferase, EC 2.7.8.8
   L-Serine + CDP-1,2-diisotetradecanoylglycerol → CMP + 2 H+ + Diisotetradecanoylphosphatidylserine  (cytosol)
   Genes: MPKEFC_14460

91. isotetradecanoyl-phosphatidylserine decarboxylase, EC 4.1.1.65
   2 H+ + Diisotetradecanoylphosphatidylserine → CO2 + Diisotetradecanoylphosphatidylethanolamine  (cytosol)
   Genes: MPKEFC_14465

92. Phosphatidylserine syntase (n-C14:0), EC 2.7.8.8
   L-Serine + CDP-1,2-ditetradecanoylglycerol → CMP + 2 H+ + phosphatidylserine ditetradecanoyl  (cytosol)
   Genes: MPKEFC_14460

93. Phosphatidylserine decarboxylase (n-C14:0), EC 4.1.1.65
   2 H+ + phosphatidylserine ditetradecanoyl → CO2 + phosphatidylethanolamine ditetradecanoyl  (cytosol)
   Genes: MPKEFC_14465

94. Phosphatidylserine syntase (n-C16:1), EC 2.7.8.8
   L-Serine + CDP-1,2-dihexadec-9-enoylglycerol → CMP + 2 H+ + phosphatidylserine dihexadec-9-enoyl  (cytosol)
   Genes: MPKEFC_14460

95. Phosphatidylserine decarboxylase (n-C16:1), EC 4.1.1.65
   2 H+ + phosphatidylserine dihexadec-9-enoyl → CO2 + phosphatidylethanolamine dihexadec-9enoyl  (cytosol)
   Genes: MPKEFC_14465

96. anteisopentadecanoyl-CDPdiacylglycerol-serine O-phosphatidyltransferase, EC 2.7.8.8
   L-Serine + CDP-1,2-dianteisopentadecanoylglycerol → CMP + 2 H+ + Dianteisopentadecanoylphosphatidylserine  (cytosol)
   Genes: MPKEFC_14460

97. anteisopentadecanoyl-phosphatidylserine decarboxylase, EC 4.1.1.65
   2 H+ + Dianteisopentadecanoylphosphatidylserine → CO2 + Dianteisopentadecanoylphosphatidylethanolamine  (cytosol)
   Genes: MPKEFC_14465

98. anteisoheptadecanoyl-CDPdiacylglycerol-serine O-phosphatidyltransferase, EC 2.7.8.8
   L-Serine + CDP-1,2-dianteisoheptadecanoylglycerol → CMP + 2 H+ + Dianteisoheptadecanoylphosphatidylserine  (cytosol)
   Genes: MPKEFC_14460

99. anteisoheptadecanoyl-phosphatidylserine decarboxylase, EC 4.1.1.65
   2 H+ + Dianteisoheptadecanoylphosphatidylserine → CO2 + Dianteisoheptadecanoylphosphatidylethanolamine  (cytosol)
   Genes: MPKEFC_14465

100. Phosphatidylserine syntase (n-C18:0), EC 2.7.8.8
   L-Serine + CDP-1,2-dioctadecanoylglycerol → CMP + 2 H+ + phosphatidylserine dioctadecanoyl  (cytosol)
   Genes: MPKEFC_14460

101. Phosphatidylserine decarboxylase (n-C18:0), EC 4.1.1.65
   2 H+ + phosphatidylserine dioctadecanoyl → CO2 + phosphatidylethanolamine dioctadecanoyl  (cytosol)
   Genes: MPKEFC_14465

102. Phosphatidylserine syntase (n-C12:0), EC 2.7.8.8
   L-Serine + CDP-1,2-didodecanoylglycerol → CMP + 2 H+ + phosphatidylserine didodecanoyl  (cytosol)
   Genes: MPKEFC_14460

103. Phosphatidylserine decarboxylase (n-C12:0), EC 4.1.1.65
   2 H+ + phosphatidylserine didodecanoyl → CO2 + phosphatidylethanolamine didodecanoyl  (cytosol)
   Genes: MPKEFC_14465

104. isopentadecanoyl-CDPdiacylglycerol-serine O-phosphatidyltransferase, EC 2.7.8.8
   L-Serine + CDP-1,2-diisopentadecanoylglycerol → CMP + 2 H+ + Diisopentadecanoylphosphatidylserine  (cytosol)
   Genes: MPKEFC_14460

105. isopentadecanoyl-phosphatidylserine decarboxylase, EC 4.1.1.65
   2 H+ + Diisopentadecanoylphosphatidylserine → CO2 + Diisopentadecanoylphosphatidylethanolamine  (cytosol)
   Genes: MPKEFC_14465

106. isoheptadecanoyl-CDPdiacylglycerol-serine O-phosphatidyltransferase, EC 2.7.8.8
   L-Serine + CDP-1,2-diisoheptadecanoylglycerol → CMP + 2 H+ + Diisoheptadecanoylphosphatidylserine  (cytosol)
   Genes: MPKEFC_14460

107. isoheptadecanoyl-phosphatidylserine decarboxylase, EC 4.1.1.65
   2 H+ + Diisoheptadecanoylphosphatidylserine → CO2 + Diisoheptadecanoylphosphatidylethanolamine  (cytosol)
   Genes: MPKEFC_14465

108. Phosphatidylserine syntase (n-C18:1), EC 2.7.8.8
   L-Serine + CDP-1,2-dioctadec-11-enoylglycerol → CMP + 2 H+ + phosphatidylserine dioctadec-11-enoyl  (cytosol)
   Genes: MPKEFC_14460

109. Phosphatidylserine decarboxylase (n-C18:1), EC 4.1.1.65
   2 H+ + phosphatidylserine dioctadec-11-enoyl → CO2 + phosphatidylethanolamine dioctadec-11-enoyl  (cytosol)
   Genes: MPKEFC_14465

110. Phosphatidylserine syntase (n-C14:1), EC 2.7.8.8
   L-Serine + CDP-1,2-ditetradec-7-enoylglycerol → CMP + 2 H+ + phosphatidylserine ditetradec-7-enoyl  (cytosol)
   Genes: MPKEFC_14460

111. Phosphatidylserine decarboxylase (n-C14:1), EC 4.1.1.65
   2 H+ + phosphatidylserine ditetradec-7-enoyl → CO2 + phosphatidylethanolamine ditetradec-7-enoyl  (cytosol)
   Genes: MPKEFC_14465

112. Phosphatidylserine syntase (n-C16:0), EC 2.7.8.8
   L-Serine + CDP-1,2-dihexadecanoylglycerol → CMP + 2 H+ + phosphatidylserine dihexadecanoyl  (cytosol)
   Genes: MPKEFC_14460

113. Phosphatidylserine decarboxylase (n-C16:0), EC 4.1.1.65
   2 H+ + phosphatidylserine dihexadecanoyl → CO2 + phosphatidylethanolamine dihexadecanoyl  (cytosol)
   Genes: MPKEFC_14465

114. Sulfate adenyltransferase
   H2O + ATP + GTP + Sulfate → Phosphate + PPi + GDP + H+ + APS  (cytosol)
   Genes: (MPKEFC_09575 or MPKEFC_14175) and (MPKEFC_09570 or MPKEFC_14180)

115. sul00002_c
   6 H+ [cytosol] + Reducedferredoxin [cytosol] + 2 APS [cytosol] + 2 Cytochrome c2+ [cytosol] ⇌ 2 Sulfite [cytosol] + Oxidizedferredoxin [cytosol] + 2 H+ [extracellular] + 2 AMP [cytosol] + 2 Cytochrome c3+ [cytosol]
   Genes: MPKEFC_14165 and MPKEFC_14170

116. 3-(indol-3-yl)pyruvate:ferredoxin oxidoreductase (decarboxylating,CoA-indole-acetylating), EC 1.2.7.8
   CoA + Indolepyruvate + Oxidizedferredoxin ⇌ CO2 + S-2-(Indol-3-yl)acetyl-CoA + Reducedferredoxin  (cytosol)
   Genes: MPKEFC_04340 and MPKEFC_04345

117. hydrogen:ferredoxin oxidoreductase, EC 1.12.7.2, 1.12.99.-
   2 H+ + 2 Reducedferredoxin ⇌ 2 Oxidizedferredoxin + H2  (cytosol)
   Genes: MPKEFC_04765 or MPKEFC_08315 or MPKEFC_11540

118. stearoyl-cardiolipin synthase
   2 Phosphatidylglycerol dioctadecanoyl ⇌ Glycerol + Stearoylcardiolipin (B. subtilis)  (cytosol)
   Genes: MPKEFC_07695

119. 1-tetradecanoyl-sn-glycerol 3-phosphate O-acyltransferase (n-C14:0), EC 2.3.1.51
   H+ + Myristoyl-ACP + 1-tetradecanoyl-sn-glycerol 3-phosphate → ACP + 1,2-ditetradecanoyl-sn-glycerol 3-phosphate  (cytosol)
   Genes: MPKEFC_00775

120. CDP-diacylglycerol synthetase (n-C14:0), EC 2.7.7.41
   CTP + 1,2-ditetradecanoyl-sn-glycerol 3-phosphate → PPi + H+ + CDP-1,2-ditetradecanoylglycerol  (cytosol)
   Genes: MPKEFC_11705

121. Lactose galactohydrolase, EC 3.2.1.108, 3.2.1.23
   H2O + LACT ⇌ D-Glucose + Galactose  (cytosol)
   Genes: MPKEFC_10475

122. Maltodextrin glucosidase (maltopentaose)
   H2O + Maltopentaose ⇌ D-Glucose + Maltotetraose  (cytosol)
   Genes: MPKEFC_06950

123. Maltodextrin glucosidase (maltohexaose)
   H2O + Maltohexaose ⇌ D-Glucose + Maltopentaose  (cytosol)
   Genes: MPKEFC_06950

124. beta-glucosidase (methyl-alpha-D-glucoside), EC 3.2.1.21
   H2O + alpha-Methyl-D-glucoside ⇌ D-Glucose + Methanol  (cytosol)
   Genes: MPKEFC_11360

125. beta-glucosidase, EC 3.2.1.21
   H2O + beta-Methylglucoside ⇌ D-Glucose + Methanol  (cytosol)
   Genes: MPKEFC_11360

126. Amylomaltase (maltohexaose), EC 2.4.1.25
   Maltose + Maltohexaose ⇌ D-Glucose + Maltoheptaose  (cytosol)
   Genes: MPKEFC_00780 or MPKEFC_08360

127. Maltodextrin phosphorylase (maltopentaose)
   Phosphate + Maltopentaose ⇌ Glucose-1-phosphate + Maltotetraose  (cytosol)
   Genes: MPKEFC_01785 or MPKEFC_09225

128. 1,4-alpha-glucan-branching enzyme
   Phosphate + Glycogen ⇌ Glucose-1-phosphate + glycogen(n-1)  (cytosol)
   Genes: MPKEFC_01785 or MPKEFC_09225

129. Maltodextrin phosphorylase (maltohexaose)
   Phosphate + Maltohexaose ⇌ Glucose-1-phosphate + Maltopentaose  (cytosol)
   Genes: MPKEFC_01785 or MPKEFC_09225

130. glycogen synthase (ADPGlc), EC 2.4.1.21
   ADPglucose + glycogen(n-1) ⇌ ADP + Glycogen  (cytosol)
   Genes: MPKEFC_04400 or MPKEFC_08265 or MPKEFC_13135

131. diacylglycerol kinase (n-C14:1), EC 2.7.1.107
   ATP + 1,2-Diacyl-sn-glycerol ditetradec-7-enoyl → ADP + 1,2-ditetradec-7-enoyl-sn-glycerol 3-phosphate  (cytosol)
   Genes: MPKEFC_09670 or MPKEFC_11760

132. CDP-diacylglycerol synthetase (n-C14:1), EC 2.7.7.41
   CTP + 1,2-ditetradec-7-enoyl-sn-glycerol 3-phosphate → PPi + H+ + CDP-1,2-ditetradec-7-enoylglycerol  (cytosol)
   Genes: MPKEFC_11705

133. anteisoheptadecanoyl-Diacylglycerol kinase, EC 2.7.1.107
   ATP + 1,2-Dianteisoheptadecanoyl-sn-glycerol ⇌ ADP + 1,2-dianteisoheptadecanoyl-sn-glycerol 3-phosphate  (cytosol)
   Genes: MPKEFC_09670 or MPKEFC_11760

134. anteisoheptadecanoyl-phosphatidate cytidylyltransferase, EC 2.7.7.41
   CTP + 1,2-dianteisoheptadecanoyl-sn-glycerol 3-phosphate → PPi + H+ + CDP-1,2-dianteisoheptadecanoylglycerol  (cytosol)
   Genes: MPKEFC_11705

135. O3-acetyl-L-serine:thiosulfate 2-amino-2-carboxyethyltransferase (reducing, L-cysteine-forming), EC 2.5.1.47, 2.5.1.49
   H2S2O3 + O-Acetyl-L-serine + trdrd → Acetate + H+ + Sulfite + L-Cysteine + trdox  (cytosol)
   Genes: MPKEFC_07450 or MPKEFC_14155

136. 13-methyl-3-oxo-tetra-decanoyl-ACP:NADP+ oxidoreductase, EC 1.1.1.0
   NADPH + H+ + 13-methyl-3-oxo-tetra-decanoyl-ACP ⇌ NADP + 13-methyl-3-hydroxy-tetra-decanoyl-ACP  (cytosol)
   Genes: MPKEFC_12765

137. ATP:L-selenomethione S-adenosyltransferase, EC 2.5.1.6
   H2O + ATP + Selenomethionine → Phosphate + PPi + H+ + Se-Adenosylselenomethionine  (cytosol)
   Genes: MPKEFC_08595 or MPKEFC_11555

138. 8-methyl-3-oxo-nonanoyl-ACP:NADP+ oxidoreductase, EC 1.1.1.0
   NADPH + H+ + 8-methyl-3-oxo-nonanoyl-ACP ⇌ NADP + 8-methyl-3-hydroxy-nonanoyl-ACP  (cytosol)
   Genes: MPKEFC_12765